A KEGG organism pathway
Organism: Alteromonas macleodii ATCC 27126 (Prokaryotes > Bacteria > other Gammaproteobacteria > Alteromonas)
The steps and any description are KEGG's general ones. This genome's genes are matched to them by orthology.

[Reaction sequence 1]
(1) Sulfate <=> Adenylyl sulfate. ATP + Sulfate <=> Diphosphate + Adenylyl sulfate (R00529, EC 2.7.7.4). Catalysed by sulfate adenylyltransferase subunit 1: MASE_05715; sulfate adenylyltransferase subunit 2: MASE_05735.
(2) Adenylyl sulfate => 3'-Phosphoadenylyl sulfate. ATP + Adenylyl sulfate <=> ADP + 3'-Phosphoadenylyl sulfate (R00509, EC 2.7.1.25). Catalysed by adenylylsulfate kinase: MASE_05730.
(3) 3'-Phosphoadenylyl sulfate => Sulfite. Thioredoxin + 3'-Phosphoadenylyl sulfate <=> Thioredoxin disulfide + Sulfite + Adenosine 3',5'-bisphosphate (R02021, EC 1.8.4.8). Catalysed by phosphoadenosine phosphosulfate reductase: MASE_15825.
(4) Sulfite <=> Hydrogen sulfide. Hydrogen sulfide + 3 NADP+ + 3 H2O <=> Sulfite + 3 NADPH + 3 H+ (R00858, EC 1.8.1.2). Catalysed by sulfite reductase (NADPH) flavoprotein alpha-component: MASE_15835, MASE_17425; sulfite reductase (NADPH) hemoprotein beta-component: MASE_15830.

[Reaction sequence 2]
(1) L-Serine => O-Acetyl-L-serine. L-Serine + Acetyl-CoA <=> O-Acetyl-L-serine + CoA (R00586, EC 2.3.1.30). Catalysed by serine O-acetyltransferase: MASE_00730, MASE_07460, MASE_12910.
(2) O-Acetyl-L-serine + Hydrogen sulfide => L-Cysteine. O-Acetyl-L-serine + Hydrogen sulfide <=> L-Cysteine + Acetate (R00897, EC 2.5.1.47). Catalysed by cysteine synthase: MASE_10335.

[Further reactions]
  3-(Methylthio)propanoyl-CoA => 3-(Methylthio)acryloyl-CoA. 3-(Methylthio)propanoyl-CoA + Acceptor <=> 3-(Methylthio)acryloyl-CoA + Reduced acceptor (R11130, EC 1.3.99.41). Catalysed by 3-(methylsulfanyl)propanoyl-CoA dehydrogenase: MASE_02880, MASE_08005.
  3'-Phosphoadenylyl sulfate => Adenylyl sulfate. 3'-Phosphoadenylyl sulfate + H2O <=> Adenylyl sulfate + Orthophosphate (R00508, EC 3.1.3.7). Catalysed by 3'(2'), 5'-bisphosphate nucleotidase: MASE_19010.
  Sulfite => Sulfate. Sulfite + Oxygen + H2O <=> Sulfate + Hydrogen peroxide (R00533, EC 1.8.3.1). Catalysed by sulfite oxidase: MASE_17995.
  Thiosulfate => Sulfite. Thiosulfate + Cyanide ion <=> Sulfite + Thiocyanate (R01931, EC 2.8.1.1). Catalysed by thiosulfate/3-mercaptopyruvate sulfurtransferase: MASE_09910; thiosulfate sulfurtransferase: MASE_00310; thiosulfate sulfurtransferase: MASE_14865.
  L-Homoserine => O-Succinyl-L-homoserine. Succinyl-CoA + L-Homoserine <=> CoA + O-Succinyl-L-homoserine (R01777, EC 2.3.1.46). Catalysed by homoserine O-acetyltransferase/O-succinyltransferase: MASE_06590; homoserine O-succinyltransferase/O-acetyltransferase: MASE_04985.

[Compounds on the reference map, across all species]
Acetate; Succinate; 3'-Phosphoadenylyl sulfate; Adenosine 3',5'-bisphosphate; Sulfate; L-Serine; Acetaldehyde; Sulfur; Sulfite; L-Cysteine; L-Homocysteine; Adenylyl sulfate; Taurine; L-Homoserine; Hydrogen sulfide; Thiosulfate; Methanethiol; Dimethyl sulfide; O-Acetyl-L-serine; O-Succinyl-L-homoserine; Trithionate; Tetrathionate; 2-(Methylthio)ethanesulfonate; S,S-Dimethyl-beta-propiothetin; 3-(Methylthio)propanoate; Dimethyl sulfone; Dimethyl sulfoxide; Methanesulfonic acid; Alkanesulfonate; S-Sulfanylglutathione; Polysulfide; 3-(Methylthio)propanoyl-CoA; 3-(Methylthio)acryloyl-CoA; Protein-trisulfide

The pathway described above: Sulfur metabolism - Alteromonas macleodii ATCC 27126
KEGG pathway amac00920
Class: Metabolism > Energy metabolism

Sulfur is an essential element for life and the metabolism of organic sulfur compounds plays an important role in the global sulfur cycle. Sulfur occurs in various oxidation states ranging from +6 in sulfate to -2 in sulfide (H2S). Sulfate reduction can occur in both an energy consuming assimilatory pathway and an energy producing dissimilatory pathway. The assimilatory pathway, which is found in a wide range of organisms, produces reduced sulfur compounds for the biosynthesis of S-containing amino acids and does not lead to direct excretion of sulfide. In the dissimilatory pathway, which is restricted to obligatory anaerobic bacterial and archaeal lineages, sulfate (or sulfur) is the terminal electron acceptor of the respiratory chain producing large quantities of inorganic sulfide. Both pathways start from the activation of sulfate by reaction with ATP to form adenylyl sulfate (APS). In the assimilatory pathway APS is converted to 3'-phosphoadenylyl sulfate (PAPS) and then reduced to sulfite, and sulfite is further reduced to sulfide by the assimilatory sulfite reductase. In the dissimilatory pathway APS is directly reduced to sulfite, and sulfite is further reduced to sulfide by the dissimilatory sulfite reductase. The capacity for oxidation of sulfur is quite widespread among bacteria and archaea, comprising phototrophs and chemolithoautotrophs. The SOX (sulfur-oxidation) system is a well-known sulfur oxidation pathway and is found in both photosynthetic and non-photosynthetic sulfur-oxidizing bacteria. Green sulfur bacteria and purple sulfur bacteria carry out anoxygenic photosynthesis with reduced sulfur compounds such as sulfide and elemental sulfur, as well as thiosulfate (in some species with the SOX system), as the electron donor for photoautotrophic growth. In some chemolithoautotrophic sulfur oxidizers (such as Thiobacillus denitrificans), it has been suggested that dissimilatory sulfur reduction enzymes operate in the reverse direction, forming a sulfur oxidation pathway from sulfite to APS and then to sulfate.

[Modules complete in this genome]
  Cysteine biosynthesis, serine => cysteine (M00021)
  Assimilatory sulfate reduction, sulfate => H2S (M00176)

[Related pathways]
  Glycine, serine and threonine metabolism; Cysteine and methionine metabolism; Methane metabolism; Carbon fixation pathways in prokaryotes
